Aminoacyl-tRNA biosynthesis in an organism or community that the file does not name
Subsystem of HOT1A3_3OrMore_gapfill_model_SEED_model (wosnat/HOT1A3-model), a genome-scale metabolic model of an organism or community that the file does not name. It holds 18 reactions and 20 genes.
The model file names no subsystems; reactions are grouped by the subsystem or pathway that their identifiers have in BiGG, VMH, KEGG or MetaCyc, so a group may be only a fragment of its pathway.

1. L-Asparagine:tRNA(Asn) ligase (AMP-forming) (rxn06434_c0), EC 6.1.1.22
   ATP + L-Asparagine + tRNA(Asn) -> PPi + AMP + H+ + Asn-tRNA(Asn)  (cytosol_0)
   Genes: ACZ81_RS06625

2. L-Valine:tRNAVal ligase (AMP-forming) (rxn06449_c0), EC 6.1.1.9
   ATP + L-Valine + tRNA(Val) -> PPi + AMP + H+ + L-Valyl-tRNA(Val)  (cytosol_0)
   Genes: ACZ81_RS15615

3. L-Leucine:tRNA(Leu) ligase (AMP-forming) (rxn06441_c0), EC 6.1.1.4
   ATP + L-Leucine + tRNA(Leu) -> PPi + AMP + H+ + L-Leucyl-tRNA  (cytosol_0)
   Genes: ACZ81_RS09340

4. L-Alanine:tRNA(Ala) ligase (AMP-forming) (rxn06300_c0), EC 6.1.1.7
   ATP + L-Alanine + tRNA(Ala) -> PPi + AMP + H+ + L-Alanyl-tRNA  (cytosol_0)
   Genes: ACZ81_RS05390

5. L-Histidine:tRNA(His) ligase (AMP-forming) (rxn06439_c0), EC 6.1.1.21
   ATP + L-Histidine + tRNA(His) -> PPi + AMP + H+ + L-Histidyl-tRNA(His)  (cytosol_0)
   Genes: ACZ81_RS13470

6. L-Threonine:tRNA(Thr) ligase (AMP-forming) (rxn06447_c0), EC 6.1.1.3
   ATP + L-Threonine + tRNA(Thr) -> PPi + AMP + 2 H+ + L-Threonyl-tRNA(Thr)  (cytosol_0)
   Genes: ACZ81_RS07945

7. L-Tryptophan -tRNA(Trp) ligase (AMP-forming) (rxn06448_c0), EC 6.1.1.2
   ATP + L-Tryptophan + tRNA(Trp) -> PPi + AMP + H+ + L-Tryptophanyl-tRNA(Trp)  (cytosol_0)
   Genes: ACZ81_RS01920

8. L-Isoleucine:tRNA(Ile) ligase (AMP-forming) (rxn06440_c0), EC 6.1.1.5
   ATP + L-Isoleucine + tRNA(Ile) -> PPi + AMP + H+ + L-Isoleucyl-tRNA(Ile)  (cytosol_0)
   Genes: ACZ81_RS13255

9. L-Arginine:tRNA(Arg) ligase (AMP-forming) (rxn06432_c0), EC 6.1.1.19
   ATP + L-Arginine + tRNA(Arg) -> PPi + AMP + H+ + L-Arginyl-tRNA  (cytosol_0)
   Genes: ACZ81_RS05705

10. L-Serine:tRNA(Ser) ligase (AMP-forming) (rxn06446_c0), EC 6.1.1.11
   ATP + L-Serine + tRNA(Ser) -> PPi + AMP + 2 H+ + L-Seryl-tRNA(Ser)  (cytosol_0)
   Genes: ACZ81_RS10600

11. L-Glutamine:tRNA(Gln) ligase (AMP-forming) (rxn06437_c0), EC 6.1.1.18
   ATP + L-Glutamine + tRNA(Gln) -> PPi + AMP + H+ + Gln-tRNA(Gln)  (cytosol_0)
   Genes: ACZ81_RS09885

12. L-Aspartate:tRNA(Asp) ligase (AMP-forming) (rxn06936_c0), EC 6.1.1.12, 6.1.1.23
   ATP + L-Aspartate + tRNA(Asp) -> PPi + AMP + H+ + L-Aspartyl-tRNA(Asp)  (cytosol_0)
   Genes: ACZ81_RS06385

13. L-Proline:tRNA(Pro) ligase (AMP-forming) (rxn06445_c0), EC 6.1.1.15
   ATP + L-Proline + tRNA(Pro) -> PPi + AMP + 2 H+ + L-Prolyl-tRNA(Pro)  (cytosol_0)
   Genes: ACZ81_RS13400

14. L-Tyrosine:tRNA(Tyr) ligase (AMP-forming) (rxn06280_c0), EC 6.1.1.1
   ATP + L-Tyrosine + tRNA(Tyr) -> PPi + AMP + H+ + L-Tyrosyl-tRNA(Tyr)  (cytosol_0)
   Genes: ACZ81_RS15405

15. Glycine:tRNA(Gly) ligase (AMP-forming) (rxn06438_c0), EC 6.1.1.14
   ATP + Glycine + tRNA(Gly) -> PPi + AMP + H+ + Glycyl-tRNA(Gly)  (cytosol_0)
   Genes: ACZ81_RS00035 or ACZ81_RS00030

16. L-Phenylalanine:tRNA(Ala) ligase (AMP-forming) (rxn06444_c0), EC 6.1.1.20
   ATP + L-Phenylalanine + tRNA(Phe) -> PPi + AMP + H+ + L-Phenylalanyl-tRNA(Phe)  (cytosol_0)
   Genes: ACZ81_RS08100 or ACZ81_RS08105

17. L-Cysteine:tRNA(Cys) ligase (AMP-forming) (rxn06435_c0), EC 6.1.1.16
   ATP + L-Cysteine + tRNA(Cys) -> PPi + AMP + H+ + L-Cysteinyl-tRNA(Cys)  (cytosol_0)
   Genes: ACZ81_RS12170

18. L-Methionine:tRNAMet ligase (AMP-forming) (rxn06443_c0), EC 6.1.1.10
   ATP + L-Methionine + tRNA(Met) -> PPi + AMP + H+ + L-Methionyl-tRNA  (cytosol_0)
   Genes: ACZ81_RS12125

Genes: ACZ81_RS06625, ACZ81_RS15615, ACZ81_RS09340, ACZ81_RS05390, ACZ81_RS13470, ACZ81_RS07945, ACZ81_RS01920, ACZ81_RS13255, ACZ81_RS05705, ACZ81_RS10600, ACZ81_RS09885, ACZ81_RS06385, ACZ81_RS13400, ACZ81_RS15405, ACZ81_RS00035, ACZ81_RS00030, ACZ81_RS08100, ACZ81_RS08105, ACZ81_RS12170, ACZ81_RS12125